Biosynthesis of nucleotide sugars - Nocardioides dokdonensis
KEGG pathway ndk01250
Organism: Nocardioides dokdonensis (Prokaryotes > Bacteria > Actinomycetota > Nocardioides)
Derived from the reference map by orthology, which does not show that the pathway is active here.
Class: Pathway map

UDP-MurNAc biosynthesis, Fru-6P => UDP-MurNAc (module M00995, complete in this genome):
Step 1: D-Fructose 6-phosphate => D-Glucosamine 6-phosphate. L-Glutamine + D-Fructose 6-phosphate <=> L-Glutamate + D-Glucosamine 6-phosphate (R00768, EC 2.6.1.16). Catalysed by glutamine---fructose-6-phosphate transaminase (isomerizing): glmS_1 (I601_1197), glmS_2 (I601_1965).
Step 2: D-Glucosamine 6-phosphate => alpha-D-Glucosamine 1-phosphate. alpha-D-Glucosamine 1-phosphate <=> D-Glucosamine 6-phosphate (R02060, EC 5.4.2.10). Catalysed by phosphoglucosamine mutase: glmM (I601_1960).
Step 3: alpha-D-Glucosamine 1-phosphate => N-Acetyl-alpha-D-glucosamine 1-phosphate. Acetyl-CoA + alpha-D-Glucosamine 1-phosphate <=> CoA + N-Acetyl-alpha-D-glucosamine 1-phosphate (R05332, EC 2.3.1.157). Catalysed by bifunctional UDP-N-acetylglucosamine pyrophosphorylase / glucosamine-1-phosphate N-acetyltransferase: glmU (I601_0365).
Step 4: N-Acetyl-alpha-D-glucosamine 1-phosphate => UDP-N-acetyl-alpha-D-glucosamine. UTP + N-Acetyl-alpha-D-glucosamine 1-phosphate <=> Diphosphate + UDP-N-acetyl-alpha-D-glucosamine (R00416, EC 2.7.7.23). Catalysed by bifunctional UDP-N-acetylglucosamine pyrophosphorylase / glucosamine-1-phosphate N-acetyltransferase: glmU.
Step 5: UDP-N-acetyl-alpha-D-glucosamine => UDP-N-acetyl-3-(1-carboxyvinyl)-D-glucosamine. Phosphoenolpyruvate + UDP-N-acetyl-alpha-D-glucosamine <=> UDP-N-acetyl-3-(1-carboxyvinyl)-D-glucosamine + Orthophosphate (R00660, EC 2.5.1.7). Catalysed by UDP-N-acetylglucosamine 1-carboxyvinyltransferase: murA (I601_3289).
Step 6: UDP-N-acetyl-3-(1-carboxyvinyl)-D-glucosamine => UDP-N-acetylmuramate. UDP-N-acetylmuramate + NAD+ <=> UDP-N-acetyl-3-(1-carboxyvinyl)-D-glucosamine + NADH + H+ (R03191, EC 1.3.1.98). Catalysed by UDP-N-acetylmuramate dehydrogenase: murB (I601_0745). Alternatively: UDP-N-acetylmuramate + NADP+ <=> UDP-N-acetyl-3-(1-carboxyvinyl)-D-glucosamine + NADPH + H+ (R03192, EC 1.3.1.98). Catalysed by UDP-N-acetylmuramate dehydrogenase: murB.

UDP-L-FucNAc biosynthesis, UDP-GlcNAc => UDP-L-FucNAc (module M00923, complete in this genome):
Step 1: UDP-N-acetyl-alpha-D-glucosamine => UDP-2-acetamido-2,6-dideoxy-beta-L-arabino-hexos-4-ulose. UDP-N-acetyl-alpha-D-glucosamine <=> UDP-2-acetamido-2,6-dideoxy-beta-L-arabino-hexos-4-ulose + H2O (R09697, EC 4.2.1.115). Catalysed by UDP-N-acetylglucosamine 4,6-dehydratase: capD (I601_1753).
Step 2: UDP-2-acetamido-2,6-dideoxy-beta-L-arabino-hexos-4-ulose <=> UDP-2-acetamido-2,6-dideoxy-beta-L-lyxo-4-hexulose (R12553, EC 1.1.1.367). Catalysed by UDP-2-acetamido-2,6-beta-L-arabino-hexul-4-ose reductase: I601_1757.
Step 3: UDP-2-acetamido-2,6-dideoxy-beta-L-lyxo-4-hexulose => UDP-2-acetamido-2,6-dideoxy-beta-L-talose. UDP-2-acetamido-2,6-dideoxy-beta-L-lyxo-4-hexulose + NADPH + H+ <=> UDP-2-acetamido-2,6-dideoxy-beta-L-talose + NADP+ (R12552, EC 1.1.1.367). Catalysed by UDP-2-acetamido-2,6-beta-L-arabino-hexul-4-ose reductase: I601_1757.
Step 4: UDP-2-acetamido-2,6-dideoxy-beta-L-talose <=> UDP-N-acetyl-beta-L-fucosamine (R10676, EC 5.1.3.28). Catalysed by UDP-N-acetyl-L-fucosamine synthase: wbpI (I601_1758).

UDP-Glc biosynthesis, Glc => UDP-Glc (module M00549, complete in this genome):
Step 1: alpha-D-Glucose => alpha-D-Glucose 6-phosphate. ATP + alpha-D-Glucose <=> ADP + alpha-D-Glucose 6-phosphate (R01786, EC 2.7.1.2). Catalysed by glucokinase: glkA_1 (I601_2681), glkA_2 (I601_2682).
Step 2: alpha-D-Glucose 6-phosphate => D-Glucose 1-phosphate. D-Glucose 1-phosphate <=> alpha-D-Glucose 6-phosphate (R00959, EC 5.4.2.2). Catalysed by phosphoglucomutase: pgm (I601_1018).
Step 3: D-Glucose 1-phosphate => UDP-glucose. UTP + D-Glucose 1-phosphate <=> Diphosphate + UDP-glucose (R00289, EC 2.7.7.9). Catalysed by UTP--glucose-1-phosphate uridylyltransferase: I601_0667.

GDP-Man biosynthesis, Fru-6P => GDP-Man (module M01000, complete in this genome):
Step 1: D-Fructose 6-phosphate <=> D-Mannose 6-phosphate. D-Mannose 6-phosphate <=> D-Fructose 6-phosphate (R00772, EC 5.3.1.8). Catalysed by mannose-6-phosphate isomerase: algA (I601_1776).
Step 2: D-Mannose 6-phosphate <=> D-Mannose 1-phosphate (R01818, EC 5.4.2.8). Catalysed by phosphomannomutase: algC (I601_0146), I601_0229.
Step 3: D-Mannose 1-phosphate => GDP-mannose. GTP + D-Mannose 1-phosphate <=> Diphosphate + GDP-mannose (R00885, EC 2.7.7.13). Catalysed by mannose-1-phosphate guanylyltransferase: rfbM (I601_0155).

UDP-Galf biosynthesis, UDP-Glc => UDP-Galf (module M01004, complete in this genome):
Step 1: UDP-glucose <=> UDP-alpha-D-galactose (R00291, EC 5.1.3.2). Catalysed by UDP-glucose 4-epimerase: galE_1 (I601_0820), I601_1356, galE_2 (I601_2784).
Step 2: UDP-alpha-D-galactose <=> UDP-alpha-D-galactofuranose (R00505, EC 5.4.99.9). Catalysed by UDP-galactopyranose mutase: glf (I601_0161).

CDP-Abe biosynthesis, Glc-1P => CDP-Abe (module M01030, partly present):
Step 1: D-Glucose 1-phosphate => CDP-glucose. CTP + D-Glucose 1-phosphate <=> Diphosphate + CDP-glucose (R00956, EC 2.7.7.33). Catalysed by glucose-1-phosphate cytidylyltransferase: rfbF (I601_0096).
Step 2: CDP-glucose => CDP-4-dehydro-6-deoxy-D-glucose. CDP-glucose <=> CDP-4-dehydro-6-deoxy-D-glucose + H2O (R02426, EC 4.2.1.45). Catalysed by CDP-glucose 4,6-dehydratase: rfbG (I601_0091).
Step 3: CDP-4-dehydro-6-deoxy-D-glucose => CDP-4-dehydro-3,6-dideoxy-D-glucose. CDP-4-dehydro-3,6-dideoxy-D-glucose + NAD+ + H2O <=> CDP-4-dehydro-6-deoxy-D-glucose + NADH + H+ (R03391, EC 1.17.1.1). Catalysed by CDP-4-dehydro-6-deoxyglucose reductase, E1: arnB (I601_0599). Alternatively: CDP-4-dehydro-3,6-dideoxy-D-glucose + NADP+ + H2O <=> CDP-4-dehydro-6-deoxy-D-glucose + NADPH + H+ (R03392, EC 1.17.1.1). Catalysed by CDP-4-dehydro-6-deoxyglucose reductase, E1: arnB.
Step 4: CDP-4-dehydro-3,6-dideoxy-D-glucose => CDP-abequose. Reaction R08711. No gene is listed for this step.

Further reactions:
UDP-2-acetamido-3-amino-2,3-dideoxy-alpha-D-glucuronate => UDP-2,3-diacetamido-2,3-dideoxy-alpha-D-glucuronate. Acetyl-CoA + UDP-2-acetamido-3-amino-2,3-dideoxy-alpha-D-glucuronate <=> CoA + UDP-2,3-diacetamido-2,3-dideoxy-alpha-D-glucuronate (R10100, EC 2.3.1.201). Catalysed by UDP-2-acetamido-3-amino-2,3-dideoxy-glucuronate N-acetyltransferase: wbpD (I601_1771).
GDP-mannose => GDP-4-dehydro-6-deoxy-D-mannose. GDP-mannose <=> GDP-4-dehydro-6-deoxy-D-mannose + H2O (R00888, EC 4.2.1.47). Catalysed by GDPmannose 4,6-dehydratase: gmd_1 (I601_1737), gmd_2 (I601_1782).
dTDP-4-oxo-6-deoxy-D-glucose <=> dTDP-4-dehydro-beta-L-rhamnose (R06514, EC 5.1.3.13). Catalysed by dTDP-4-dehydrorhamnose 3,5-epimerase: rfbC (I601_0098).
alpha-D-Galactose => alpha-D-Galactose 1-phosphate. ATP + alpha-D-Galactose <=> ADP + alpha-D-Galactose 1-phosphate (R01092, EC 2.7.1.6). Catalysed by galactokinase: galK (I601_3353).
D-Glucose 1-phosphate => ADP-glucose. ATP + D-Glucose 1-phosphate <=> Diphosphate + ADP-glucose (R00948, EC 2.7.7.27). Catalysed by glucose-1-phosphate adenylyltransferase: glgC (I601_0411).
GDP-mannose => GDP-D-mannuronate. GDP-mannose + H2O + 2 NAD+ <=> GDP-D-mannuronate + 2 NADH + 2 H+ (R00880, EC 1.1.1.132). Catalysed by GDP-mannose 6-dehydrogenase: algD (I601_0111).
dTDP-6-deoxy-beta-L-talose <=> dTDP-L-rhamnose (R10279, EC 5.1.3.25). Catalysed by dTDP-L-rhamnose 4-epimerase: wbiB (I601_2915).
alpha-D-Glucose 6-phosphate <=> D-Fructose 6-phosphate (R13199, EC 5.3.1.9). Catalysed by glucose-6-phosphate isomerase: pgi (I601_3426).
UDP-L-arabinose <=> UDP-L-arabinofuranose (R09009, EC 5.4.99.9). Catalysed by UDP-galactopyranose mutase: glf.
D-Fructose => D-Fructose 6-phosphate. ATP + D-Fructose <=> ADP + D-Fructose 6-phosphate (R00760, EC 2.7.1.4). Catalysed by fructokinase: kdgK (I601_0441).

Modules complete in this genome:
UDP-Glc biosynthesis, Glc => UDP-Glc (M00549)
UDP-L-FucNAc biosynthesis, UDP-GlcNAc => UDP-L-FucNAc (M00923)
UDP-GlcNAc biosynthesis, prokaryotes, Fru-6P => UDP-GlcNAc (M00909)
UDP-MurNAc biosynthesis, Fru-6P => UDP-MurNAc (M00995)
UDP-Galf biosynthesis, UDP-Glc => UDP-Galf (M01004)
GDP-Man biosynthesis, Fru-6P => GDP-Man (M01000)
